Biotin metabolism in an organism or community that the file does not name
Subsystem of s_thermophilus_LMD_9 (BioSystemsUM/lab_models), a genome-scale metabolic model of an organism or community that the file does not name. It holds 7 reactions and 4 genes.

- Glutaryl-acyl-carrier protein methyl ester + Malonyl-acyl-carrier protein + H+ ⇌ CO2 + Acyl carrier Protein + 3-Ketopimeloyl-[acp] methyl ester in the cytoplasm. Enoylglutaryl-ACP methyl ester C-acyltransferase decarboxylating (EC 2.3.1.179), encoded by STER_0460.
- 3-Ketopimeloyl-[acp] methyl ester + H+ + NADPH ⇌ NADP+ + 3-Hydroxypimeloyl-acyl-carrier protein methyl ester in the cytoplasm. 3-Ketopimeloyl-ACP methyl ester reductase (EC 1.1.1.100), encoded by STER_1112.
- 3-Hydroxypimeloyl-acyl-carrier protein methyl ester → H2O + Enoylpimeloyl-acyl-carrier protein methyl ester in the cytoplasm. 3-Oxo-pimeloyl-[ACP] methyl ester dehydratase (EC 4.2.1.59), encoded by STER_0684.
- Malonyl-acyl-carrier protein + 2 H+ + Malonyl-[acp] methyl ester ⇌ 3-Ketoglutaryl-[acp] methyl ester + CO2 + Acyl carrier Protein in the cytoplasm. Malonyl-ACP methyl ester C-acyltransferase decarboxylating (EC 2.3.1.179), encoded by STER_0460.
- 3-Ketoglutaryl-[acp] methyl ester + H+ + NADPH ⇌ NADP+ + 3-Hydroxyglutaryl-acyl-carrier protein methyl ester in the cytoplasm. 3-Ketoglutaryl-ACP methyl ester reduction (EC 1.1.1.100), encoded by STER_1112.
- 3-Hydroxyglutaryl-acyl-carrier protein methyl ester → H2O + Enoylglutaryl-acyl-carrier protein methyl ester in the cytoplasm. 3-Oxo-glutaryl-[ACP] methyl ester dehydratase (EC 4.2.1.59), encoded by STER_0684.
- ATP + H+ + Biotin → Biotinyl-5'-AMP + Diphosphate in the cytoplasm. R01074_(ATP+Biotin+H+=>Diphosphate+Biotinyl-5'-AMP) (EC 6.3.4.15), encoded by STER_1328.

Genes: STER_0684, STER_0460, STER_1328, STER_1112